Path2Models BMID000000141271: Benzoate degradation
Organism: Mycoplasma bovis (strain ATCC 25523 / PG45)
1 reaction.
The model assigns no subsystems; reactions are grouped by the KEGG pathway of their KEGG reaction, so a group may be only a fragment of its pathway. Arrows are two-way because the pipeline did not curate directions.

reaction | equation | compartment | EC | gene rule | PMID
acetaldehyde:NAD+ oxidoreductase (CoA-acetylating) | H(+) + NADH(2-) + acetyl-CoA(4-) ⇌ CoA + acetaldehyde + NAD(+) | intracellular | 1.2.1.10 | - | -